TCA cycle in Acinetobacter baumannii strain 470.771
Subsystem of iCN718 strain model 470.771, a genome-scale metabolic model of Acinetobacter baumannii strain 470.771. It holds 11 reactions and 17 genes.

1. Citrate synthase, EC 2.3.3.1, 2.3.3.16, 2.3.3.3
   Acetyl-CoA + H2O + Oxaloacetate → Citrate + CoA + H+  (cytosol)
   Genes: ABAYE0773

2. Aconitate hydratase, EC 4.2.1.3
   Citrate ⇌ Isocitrate  (cytosol)
   Genes: ABAYE1432 or ABAYE3228 or ABAYE3791

3. Isocitrate dehydrogenase (NADP), EC 1.1.1.42
   Isocitrate + NADP+ → 2-Oxoglutarate + CO2 + NADPH  (cytosol)
   Genes: ABAYE0980 or ABAYE0982

4. Oxoglutarate dehydrogenase (lipoamide), EC 1.2.4.2
   2-Oxoglutarate + H+ + Lipoamide C8H15NOS2 → CO2 + S Succinyldihydrolipoamide C12H20NO4S2  (cytosol)
   Genes: ABAYE0780

5. Oxoglutarate dehydrogenase (dihydrolipoamide S-succinyltransferase), EC 2.3.1.61
   CoA + S Succinyldihydrolipoamide C12H20NO4S2 → Dihydrolipoamide C8H17NOS2 + Succinyl-CoA  (cytosol)
   Genes: ABAYE0781

6. Succinyl-CoA synthetase (ADP-forming), EC 6.2.1.5
   ATP C10H12N5O13P3 + CoA + Succinate ⇌ ADP C10H12N5O10P2 + Phosphate + Succinyl-CoA  (cytosol)
   Genes: ABAYE0783 and ABAYE0784

7. Succinate dehydrogenase, EC 1.3.5.1
   FAD + Succinate → FADH2 + Fumarate  (cytosol)
   Genes: ABAYE0774 and ABAYE0775 and ABAYE0776 and sdhB [ABAYE0777]

8. Fumarate reductase
   Fumarate + Menaquinol 8 → Menaquinone 8 + Succinate  (cytosol)
   Genes: ABAYE0774 and ABAYE0775 and ABAYE0776 and sdhB [ABAYE0777]

9. Fumarate reductase, EC 1.3.99.1
   2-Demethylmenaquinol 8 + Fumarate → 2-Demethylmenaquinone 8 + Succinate  (cytosol)
   Genes: ABAYE0774 and ABAYE0775 and ABAYE0776 and sdhB [ABAYE0777]

10. Fumarase, EC 4.2.1.2
   Fumarate + H2O ⇌ L-Malate  (cytosol)
   Genes: ABAYE1563 or ABAYE3284

11. Malate dehydrogenase, EC 1.1.1.299, 1.1.1.37
   L-Malate + NAD+ ⇌ H+ + NADH + Oxaloacetate  (cytosol)
   Genes: ABAYE0465

Genes: ABAYE0773, ABAYE1432, ABAYE3228, ABAYE3791, ABAYE0980, ABAYE0982, ABAYE0780, ABAYE0781, ABAYE0783, ABAYE0784, ABAYE0774, ABAYE0775, ABAYE0776, sdhB, ABAYE1563, ABAYE3284, ABAYE0465